Naphthalene degradation - Yersinia pseudotuberculosis PA3606
KEGG pathway ypf00626
Organism: Yersinia pseudotuberculosis PA3606 (Prokaryotes > Bacteria > Enterobacteria > Yersinia)
Projected from a reference pathway through KEGG orthologs, so not all of it need apply to this organism.
Class: Metabolism > Xenobiotics biodegradation and metabolism

Reactions
  1-Hydroxymethylnaphthalene => 1-Naphthaldehyde. 1-Hydroxymethylnaphthalene + NAD+ <=> 1-Naphthaldehyde + NADH + H+ (R06917, EC 1.1.1.1). Catalysed by S-(hydroxymethyl)glutathione dehydrogenase / alcohol dehydrogenase: BZ19_955; acetaldehyde dehydrogenase / alcohol dehydrogenase: BZ19_1461.
  (2-Naphthyl)methanol => 2-Naphthaldehyde. (2-Naphthyl)methanol + NAD+ <=> 2-Naphthaldehyde + NADH + H+ (R06927, EC 1.1.1.1). Catalysed by S-(hydroxymethyl)glutathione dehydrogenase / alcohol dehydrogenase: BZ19_955; acetaldehyde dehydrogenase / alcohol dehydrogenase: BZ19_1461.
